PRPP Biosynthesis (SMP0437034)

Organism: Yersinia pseudotuberculosis IP 31758
Category: Metabolite Pathway / Metabolic
Propagated by homology from SMP0000926

Summary
The biosynthesis of phosphoribosyl pyrophosphate begins as a product of the pentose phosphate and D-ribose 5-phosphate interaction. When catalyzed with a phosphopentomutase, the product is a ribose 1-phosphate. Ribose 1-phosphate can interact spontaneously with ATP resulting in a release of hydrogen ion, ADP and a ribose 1,5-biphosphate. Ribose 1,5-biphosphate is then phosphorylated through a ribose 1,5-bisphosphokinase resulting in the release of ADP and phosphoribosyl pyrophosphate. Phosphoribosyl pyrophosphate will then participate in the purine nucleotides de novo biosynthesis pathway. Alternatively pentose phosphate and D-ribose 5-phosphate's interaction can be phosphorylated through an ATP driven ribose-phosphate diphosphokinase resulting in a release of a hydrogen ion, an AMP and a phosphoribosyl pyrophosphate which will again participate in the purine nucleotides de novo biosynthesis pathway.